Tyrosine, Tryptophan, and Phenylalanine Metabolism in an organism or community that the file does not name
Subsystem of NP_bin_49_pep (JianfengLiu1/Biohydrogen_GEMs_iMeta), a genome-scale metabolic model of an organism or community that the file does not name. It holds 16 reactions and 6 genes.
The model file names no subsystems; reactions are grouped by the subsystem or pathway that their identifiers have in BiGG, VMH, KEGG or MetaCyc, so a group may be only a fragment of its pathway.

1. 3-deoxy-D-arabino-heptulosonate 7-phosphate synthetase (DDPA), EC 2.5.1.54
   D-Erythrose 4-phosphate + H2O + Phosphoenolpyruvate -> 2-Dehydro-3-deoxy-D-arabino-heptonate 7-phosphate + Phosphate  (cytosol)

2. 3-dehydroquinate synthase (DHQS), EC 4.2.3.4
   2-Dehydro-3-deoxy-D-arabino-heptonate 7-phosphate -> 3-Dehydroquinate + Phosphate  (cytosol)
   Genes: NP_bin_49_GM000265

3. 3-dehydroquinate dehydratase, irreversible (DHQTi), EC 4.2.1.10
   3-Dehydroquinate -> 3-Dehydroshikimate + H2O  (cytosol)
   Genes: NP_bin_49_GM000280 or NP_bin_49_GM000560

4. Shikimate dehydrogenase (SHK3Dr), EC 1.1.1.25, 1.1.1.282
   3-Dehydroshikimate + H+ + Nicotinamide adenine dinucleotide phosphate - reduced <-> Nicotinamide adenine dinucleotide phosphate + Shikimate  (cytosol)
   Genes: NP_bin_49_GM000347

5. Shikimate kinase (SHKK), EC 2.7.1.71
   ATP + Shikimate -> ADP + H+ + Shikimate 5-phosphate  (cytosol)

6. 3-phosphoshikimate 1-carboxyvinyltransferase (PSCVT), EC 2.5.1.19
   Phosphoenolpyruvate + Shikimate 5-phosphate <-> 5-O-(1-Carboxyvinyl)-3-phosphoshikimate + Phosphate  (cytosol)

7. Chorismate synthase (CHORS), EC 4.2.3.5
   5-O-(1-Carboxyvinyl)-3-phosphoshikimate -> Chorismate + Phosphate  (cytosol)

8. Anthranilate synthase (ANS), EC 4.1.3.27
   Chorismate + L-Glutamine -> Anthranilate + L-Glutamate + H+ + Pyruvate  (cytosol)

9. Anthranilate phosphoribosyltransferase (ANPRT), EC 2.4.2.18
   Anthranilate + 5-Phospho-alpha-D-ribose 1-diphosphate -> Diphosphate + N-(5-Phospho-D-ribosyl)anthranilate  (cytosol)

10. Phosphoribosylanthranilate isomerase (irreversible) (PRAIi), EC 5.3.1.24
   N-(5-Phospho-D-ribosyl)anthranilate -> 1-(2-Carboxyphenylamino)-1-deoxy-D-ribulose 5-phosphate  (cytosol)

11. Indole-3-glycerol-phosphate synthase (IGPS), EC 4.1.1.48
   1-(2-Carboxyphenylamino)-1-deoxy-D-ribulose 5-phosphate + H+ -> C'-(3-Indolyl)-glycerol 3-phosphate + CO2 + H2O  (cytosol)

12. Tryptophan synthase (indoleglycerol phosphate) (TRPS3), EC 4.1.2.8, 4.2.1.20
   C'-(3-Indolyl)-glycerol 3-phosphate -> Glyceraldehyde 3-phosphate + Indole  (cytosol)

13. Tryptophanase (L-tryptophan) (TRPAS2), EC 4.1.99.1
   H2O + L-Tryptophan <-> Indole + Ammonium + Pyruvate  (cytosol)
   Genes: NP_bin_49_GM001343

14. Phenylalanine transaminase (PHETA1), EC 2.6.1.1, 2.6.1.5, 2.6.1.57, 2.6.1.9
   2-Oxoglutarate + L-Phenylalanine <-> L-Glutamate + Phenylpyruvate  (cytosol)
   Genes: NP_bin_49_GM000313

15. Tyrosine transaminase (TYRTA), EC 2.6.1.1, 2.6.1.5, 2.6.1.57, 2.6.1.9
   2-Oxoglutarate + L-Tyrosine <-> 3-(4-Hydroxyphenyl)pyruvate + L-Glutamate  (cytosol)
   Genes: NP_bin_49_GM000313

16. Tyrosine transaminase  irreversible (TYRTAi), EC 2.6.1.1, 2.6.1.5, 2.6.1.57, 2.6.1.9
   3-(4-Hydroxyphenyl)pyruvate + L-Glutamate -> 2-Oxoglutarate + L-Tyrosine  (cytosol)
   Genes: NP_bin_49_GM000313

Genes: NP_bin_49_GM000265, NP_bin_49_GM000280, NP_bin_49_GM000560, NP_bin_49_GM000313, NP_bin_49_GM000347, NP_bin_49_GM001343